One subsystem of AGORA2 Ruminiclostridium nov ERR1022441, a genome-scale metabolic model of Ruminiclostridium nov ERR1022441, version 2.01: 4 reactions and 10 genes.

reaction | equation | compartment | EC | gene rule | PMID
D-Fructose 1-Phosphate D-Glyceraldehyde-3-Phosphate-Lyase | D-Fructose 1-phosphate ⇌ Dihydroxyacetone phosphate + D-Glyceraldehyde | cytosol | 4.1.2.13 | ERR1022441.contigs.RAST.CDS.2761 or ERR1022441.contigs.RAST.CDS.1934 | -
D-Sorbitol Dehydrogenase (D-Fructose Producing) | NAD+ + D-glucitol → D-Fructose + H+ + NADH | cytosol | 1.1.1.14, 1.1.1.15 | ERR1022441.contigs.RAST.CDS.1255 or ERR1022441.contigs.RAST.CDS.1105 or ERR1022441.contigs.RAST.CDS.2306 or ERR1022441.contigs.RAST.CDS.3170 or ERR1022441.contigs.RAST.CDS.2314 or ERR1022441.contigs.RAST.CDS.2003 | -
Hexokinase (D-Fructose:ATP) | ATP + D-Fructose → ADP + D-Fructose 6-phosphate + H+ | cytosol | 2.7.1.1, 2.7.1.4 | ERR1022441.contigs.RAST.CDS.654 | -
D-Fructose-6-phosphate D-erythrose-4-phosphate-lyase | D-Fructose 6-phosphate + phosphate → Acetyl phosphate + D-Erythrose 4-phosphate + H2O | cytosol | 4.1.2.22 | ERR1022441.contigs.RAST.CDS.2137 | -

Genes: ERR1022441.contigs.RAST.CDS.2137, ERR1022441.contigs.RAST.CDS.2761, ERR1022441.contigs.RAST.CDS.1934, ERR1022441.contigs.RAST.CDS.654, ERR1022441.contigs.RAST.CDS.1255, ERR1022441.contigs.RAST.CDS.1105, ERR1022441.contigs.RAST.CDS.2306, ERR1022441.contigs.RAST.CDS.3170, ERR1022441.contigs.RAST.CDS.2314, ERR1022441.contigs.RAST.CDS.2003

Subsystem: Fructose and mannose metabolism